Cationic antimicrobial peptide (CAMP) resistance - Legionella pneumophila 2300/99 Alcoy (serogroup 1)
KEGG pathway lpa01503
Organism: Legionella pneumophila 2300/99 Alcoy (serogroup 1) (Prokaryotes > Bacteria > other Gammaproteobacteria > Legionella)
Derived from the reference map by orthology, which does not show that the pathway is active here.
Class: Human Diseases > Drug resistance: antimicrobial

Interactions and regulation (reference wiring, genes placed by orthology)
lasB inhibits LL-37.
cpxA activates cpxR.
cpxR induces expression of amiC, lpa_01964 [degP], lpa_00180 [dsbA] and ppiB.
lpa_01120 [acrA] binds acrB.
The complex of lpa_01120 [acrA] + acrB binds tolC/lpa_01087 [tolC].
lpxA activates KDO2-lipid A.

Genes
lpa_00034: Rcp [K12973; EC 2.3.1.251]
lasB (lpa_04362): Zinc metalloprotease (elastase) [K01399; EC 3.4.24.26]
lasB (lpa_04363): Zinc metalloprotease (elastase) [K01399; EC 3.4.24.26]
lasB (lpa_02392): Zinc metalloprotease (elastase) [K01399; EC 3.4.24.26]
lasB (lpa_00713): Zinc metalloprotease (elastase) [K01399; EC 3.4.24.26]
cpxA (lpa_02103): two-component system, OmpR family, sensor histidine kinase CpxA [K07640; EC 2.7.13.3]
cpxR (lpa_02104): two-component system, OmpR family, response regulator CpxR [K07662]
amiC (lpa_03938): N-acetylmuramoyl-L-alanine amidase [K01448; EC 3.5.1.28]
lpa_01964: serine protease Do [K04771; EC 3.4.21.107]
lpa_00180: thiol-disulfide interchange protein DsbA [K03673; EC 1.8.4.15]
ppiB (lpa_02861): peptidylprolyl isomerase [K03767; EC 5.2.1.8]
lpa_01120: acriflavin resistance protein [K03585]
acrB (lpa_01118): hydrophobic/amphiphilic exporter-1 (mainly G-bacteria), HAE1 family [K18138]
lpa_01087: outer membrane factor, OMF family [K12340]
tolC (lpa_04277): Outer membrane protein [K12340]
lpxA (lpa_04308): UDP-N-acetylglucosamine acyltransferase [K00677; EC 2.3.1.129]
lpxA (lpa_00769): acyl-(acyl carrier protein)-UDP-N-acetylglucosamine acyltransferase [K00677; EC 2.3.1.129]
